Pathway: Basal transcription factors - Methanosarcina barkeri 3
KEGG pathway mbak03022
Organism: Methanosarcina barkeri 3 (Prokaryotes > Archaea > Methanobacteriota > Methanosarcina)
The steps and any description are KEGG's general ones. This genome's genes are matched to them by orthology.
Class: Genetic Information Processing > Transcription

Genes:
MSBR3_2030: Transcription initiation factor B [K03124]
MSBR3_3270: TATA-box binding protein [K03120]
MSBR3_3115: TATA-box binding protein [K03120]
MSBR3_2707: Archaeal transcription factor E [K03136]
MSBR3_2015: DNA repair helicase [K10844; EC 5.6.2.3]
